# Cardiolipin Biosynthesis CL(a-13:0/i-20:0/a-15:0/i-13:0)[rac] (SMP0526715)

Organism: Mus musculus
Category: Metabolite Pathway / Metabolic

## Reactions among these elements
1. Dihydroxyacetone phosphate + NADH => Glycerol 3-phosphate + NAD; catalysed by Glycerol-3-phosphate dehydrogenase [NAD(+)], cytoplasmic (Gpd1)
2. Anteisotridecanoyl-CoA + Glycerol 3-phosphate => Coenzyme A + LysoPA(a-13:0/0:0); catalysed by Glycerol-3-phosphate acyltransferase
3. LysoPA(a-13:0/0:0) + Isoeicosanoyl-CoA => PA(a-13:0/i-20:0) + Coenzyme A; catalysed by 1-Acyl-sn-glycerol-3-phosphate acyltransferase epsilon
4. Cytidine triphosphate + PA(a-13:0/i-20:0) => Pyrophosphate + CDP-DG(a-13:0/i-20:0); catalysed by Phosphatidate cytidylyltransferase 2
5. CDP-DG(a-13:0/i-20:0) + Glycerol 3-phosphate => PGP(a-13:0/i-20:0) + Cytidine monophosphate; catalysed by CDP-diacylglycerol--glycerol-3-phosphate 3-phosphatidyltransferase, mitochondrial

## Proteins
Glycerol-3-phosphate dehydrogenase [NAD(+)], cytoplasmic (Gpd1, P13707); Glycerol-3-phosphate dehydrogenase [NAD(+)], cytoplasmic (Gpd1, Q5DTS5); 1-Acyl-sn-glycerol-3-phosphate acyltransferase epsilon (Agpat5, Q9D1E8); 1-acyl-sn-glycerol-3-phosphate acyltransferase epsilon (Agpat5, Q8CGN6); Phosphatidate cytidylyltransferase 2 (Cds2, Q99L43); Phosphatidate cytidylyltransferase 2 (Cds2, Q6NSU1); CDP-diacylglycerol--glycerol-3-phosphate 3-phosphatidyltransferase, mitochondrial (Pgs1, Q8BHF7); CDP-diacylglycerol--glycerol-3-phosphate 3-phosphatidyltransferase, mitochondrial (Pgs1, Q8R4R7); Phosphatidylglycerophosphatase and protein-tyrosine phosphatase 1 (Ptpmt1, Q66GT5); Phosphatidylglycerophosphatase and protein-tyrosine phosphatase 1 (Ptpmt1, Q9D622); Glycerol-3-phosphate acyltransferase; Cardiolipin synthase

## Genes in the diagram
Gpam, Crls1

## Metabolites
Anteisotridecanoyl-CoA; CDP-DG(a-13:0/i-20:0); CDP-DG(a-15:0/i-13:0); Coenzyme A; Cytidine monophosphate; Cytidine triphosphate; Dihydroxyacetone phosphate; Glycerol 3-phosphate; Hydrogen Ion; Isoeicosanoyl-CoA; LysoPA(a-13:0/0:0); NAD; NADH; PA(a-13:0/i-20:0); PG(16:0/16:0); PGP(a-13:0/i-20:0); Phosphate; Pyrophosphate; Water

## Summary
Cardiolipin (CL) is an important component of the inner mitochondrial membrane where it constitutes about 20% of the total lipid composition. It is essential for the optimal function of numerous enzymes that are involved in mitochondrial energy metabolism (Wikipedia). Cardiolipin biosynthesis occurs mainly in the mitochondria, but there also exists an alternative synthesis route for CDP-diacylglycerol that takes place in the endoplasmic reticulum. This second route may supplement this pathway. All membrane-localized enzymes are coloured dark green in the image. First, dihydroxyacetone phosphate (or glycerone phosphate) from glycolysis is used by the cytosolic enzyme glycerol-3-phosphate dehydrogenase [NAD(+)] to synthesize sn-glycerol 3-phosphate. Second, the mitochondrial outer membrane enzyme glycerol-3-phosphate acyltransferase esterifies an acyl-group to the sn-1 position of sn-glycerol 3-phosphate to form 1-acyl-sn-glycerol 3-phosphate (lysophosphatidic acid or LPA). Third, the enzyme 1-acyl-sn-glycerol-3-phosphate acyltransferase converts LPA into phosphatidic acid (PA or 1,2-diacyl-sn-glycerol 3-phosphate) by esterifying an acyl-group to the sn-2 position of the glycerol backbone. PA is then transferred to the inner mitochondrial membrane to continue cardiolipin synthesis. Fourth, magnesium-dependent phosphatidate cytidylyltransferase catalyzes the conversion of PA into CDP-diacylglycerol. Fifth, CDP-diacylglycerol--glycerol-3-phosphate 3-phosphatidyltransferase synthesizes phosphatidylglycerophosphate (PGP). Sixth, phosphatidylglycerophosphatase and protein-tyrosine phosphatase dephosphorylates PGP to form phosphatidylglycerol (PG). Last, cardiolipin synthase catalyzes the synthesis of cardiolipin by transferring a phosphatidyl group from a second CDP-diacylglycerol to PG. It requires a divalent metal cation cofactor.

## References
PMID 3027100, PMID 3755721, PMID 3015943, PMID 1721057, PMID 16682971, PMID 16141072